One subsystem of AGORA2 Hafnia alvei FB1, a genome-scale metabolic model of Hafnia alvei FB1, version 2.01: 13 reactions and 15 genes.
Reactions are grouped by the subsystem they have in other AGORA2 strains.

- 3-Hydroxyphenylacetate + H+ + NADH + O2 → (3,4-dihydroxyphenyl)acetate + H2O + NAD+ in the cytoplasm. 3-Hydroxyphenylacetate,NADH:oxygen oxidoreductase (3-hydroxylating) (EC 1.14.13.3), encoded by AT03_RS16960.
- (3,4-dihydroxyphenyl)acetate + O2 → 5-Carboxymethyl-2-hydroxymuconate semialdehyde + H+ in the cytoplasm. 3,4-dihydroxyphenylacetate 2,3-dioxygenase (EC 1.13.11.15), encoded by AT03_RS16925.
- 5-Carboxymethyl-2-hydroxymuconate semialdehyde + H2O + NAD+ → 5-Carboxymethyl-2-hydroxymuconate + 2 H+ + NADH in the cytoplasm. 4 carboxy 2 hydroxymuconate 6 semialdehyde dehydrogenase (EC 1.1.1.312), encoded by AT03_RS16920.
- 5-Carboxymethyl-2-hydroxymuconate ⇌ 5-Carboxy-2-oxohept-3-enedioate in the cytoplasm. 5 carboxymethyl 2 hydroxymuconate delta isomerase (EC 5.3.3.10), encoded by AT03_RS16930.
- 5-Carboxy-2-oxohept-3-enedioate + H+ → 2-Hydroxyhepta-2-4-dienedioate + CO2 in the cytoplasm. 5 carboxy 2 oxohept 3 enedioate decarboxylation (EC 4.1.1.68), encoded by AT03_RS16915 or AT03_RS16910.
- 2-Hydroxyhepta-2-4-dienedioate ⇌ 2-Oxohept-3-ene-1,7-dioate in the cytoplasm. 2-hydroxyhepta-2,4-diene-1,7-dioate isomerase (EC 4.1.1.68), encoded by AT03_RS16915 or AT03_RS16910.
- 2-Oxohept-3-ene-1,7-dioate + H2O → 2,4-Dihydroxyhept-2-enedioate in the cytoplasm. 2-oxo-hept-3-ene-1,7-dioate hydratase (EC 4.2.1.-), encoded by AT03_RS16940.
- 2,4-Dihydroxyhept-2-enedioate → Pyruvate + Succinic semialdehyde in the cytoplasm. 2,4-dihydroxyhept-2-ene-1,7-dioic acid aldolase (EC 4.1.2.52), encoded by AT03_RS16945.
- 4-hydroxyphenylacetate + H+ + NADH + O2 → (3,4-dihydroxyphenyl)acetate + H2O + NAD+ in the cytoplasm. 4-hydroxyphenylacetate,nadh[c]:oxygen oxidoreductase (3-hydroxylating) (EC 1.14.13.3), encoded by AT03_RS16960.
- NAD+ + Prephenate → 3-(4-hydroxyphenyl)pyruvate + CO2 + NADH in the cytoplasm. prephenate dehydrogenase (EC 1.3.1.12), encoded by AT03_RS04950.
- 2-Oxoglutarate + L-tyrosine ⇌ 3-(4-hydroxyphenyl)pyruvate + L-glutamate in the cytoplasm. Tyrosine Transaminase (EC 2.6.1.1, 2.6.1.5, 2.6.1.57, 2.6.1.9), encoded by AT03_RS15635 or AT03_RS12805 or AT03_RS08415 or AT03_RS20025 or (AT03_RS07770 and unknown gene).
- NADP+ + Prephenate → 3-(4-hydroxyphenyl)pyruvate + CO2 + NADPH in the cytoplasm. PrephenateNADP+ oxidoreductase(decarboxylating) (EC 1.3.1.13), encoded by AT03_RS04950.
- H2O + O2 + Tyramine → (4-hydroxyphenyl)acetaldehyde + Hydrogen peroxide + Ammonium in the cytoplasm. Tyramine:Oxygen Oxidoreductase (Deaminating) (Flavin-Containing) (Cytosol) (EC 1.4.3.21, 1.4.3.4, 1.4.9.2, 1.4.99.4), encoded by AT03_RS19260.

Subsystem: Tyrosine metabolism